L-leucine degradation V (oxidative Stickland reaction) in an organism or community that the file does not name
Subsystem of Mada85 (Talon-Jost/SynCom), a genome-scale metabolic model of an organism or community that the file does not name. It holds 3 reactions and 1 gene.

reaction | equation | compartment | EC | gene rule | PMID
L-Leucine:2-oxoglutarate aminotransferase | 2-Oxoglutarate + L-Leucine <=> L-Glutamate + 4MOP | cytosol | 2.6.1.42 | gnl_DSMZ_unitig_0_quiver_consensus_943198_944280 | -
L-Valine:2-oxoglutarate aminotransferase | 2-Oxoglutarate + L-Valine <=> L-Glutamate + 3-Methyl-2-oxobutanoate | cytosol | 2.6.1.42 | gnl_DSMZ_unitig_0_quiver_consensus_943198_944280 | -
L-Isoleucine:2-oxoglutarate aminotransferase | 2-Oxoglutarate + L-Isoleucine <=> L-Glutamate + 3MOP | cytosol | 2.6.1.42 | gnl_DSMZ_unitig_0_quiver_consensus_943198_944280 | -